29522.32 (emmamglass/ProbioticsAndWomensHealth): Sulfur metabolism
Organism: Brachyspira aalborgi
4 reactions and 3 genes.
The model file names no subsystems; reactions are grouped by the subsystem or pathway that their identifiers have in BiGG, VMH, KEGG or MetaCyc, so a group may be only a fragment of its pathway.
The model names genes by KEGG entries, such as bhp:BHAMNSH16_01530. These are probably homologs, not this organism's own genes.

- H2O + 3-phosphoadenylylsulfate -> Phosphate + APS in the cytosol. 3'-Phospho-5'-Adenylyl Sulfate 3'-Phosphohydrolase (EC 3.1.3.7), encoded by bhp:BHAMNSH16_01530.
- Alkanesulfonate + O2 + FMNH2 <-> H2O + FMN + Sulfite + RCHO in the cytosol. alkanesulfonate, reduced-FMN:oxygen oxidoreductase (EC 1.14.14.5), encoded by pam:PANA_1376.
- HCN + H2S2O3 <-> Thiocyanate + H+ + Sulfite in the cytosol. thiosulfate:cyanide sulfurtranserase (EC 2.8.1.1), encoded by ipo:Ilyop_2771.
- H2O + Homocysteine -> NH3 + H+ + 2-Oxobutyrate + H2S in the cytosol. L-Homocysteine Hydrogen-Sulfide-Lyase (Deaminating; 2-Oxobutanoate-Forming) (EC 4.4.1.2), no gene assigned.